Inositol phosphate metabolism in an organism or community that the file does not name
Subsystem of Model Exported from COBRA Toolbox (emilpaulitz/PCM), a genome-scale metabolic model of an organism or community that the file does not name. It holds 6 reactions and 3 genes.

- D-Glucose 6-phosphate + 0.447201 prot_standard => 1D-myo-Inositol 3-phosphate in the chloroplast. 1D-myo-inositol-3-phosphate lyase (isomerizing) (EC 5.5.1.4), no gene assigned. Rhea 10716, 10717; KEGG R07324; MetaNetX MNXR195410.
- H2O, water + 1D-myo-Inositol 3-phosphate + 0.0419206 prot_Q94F00 => Orthophosphate + 2 H+, proton + myo-Inositol in the chloroplast. 1D-myo-inositol 3-phosphate phosphohydrolase (EC 3.1.3.25), encoded by At1g31190. Rhea 30739, 30740; KEGG R01187; MetaNetX MNXR195409. Imported from aragem model, gpr from Uniprot
- Adenosine 5-triphosphate + H+, proton + myo-Inositol + 0.447201 prot_standard => Adenosine 5-diphosphate + 1D-myo-Inositol 3-phosphate in the chloroplast. ATP:1D-myo-inositol 3-phosphotransferase; (EC 2.7.1.64), no gene assigned. Rhea 21804, 21805; KEGG R07279; MetaNetX MNXR110962. Evidence and GPR from Uniprot or BRENDA
- H2O, water + 1D-myo-Inositol 3-phosphate + 0.03963 prot_Q6NPM8 => Orthophosphate + 2 H+, proton + myo-Inositol in the chloroplast. 1D-myo-inositol 3-phosphate phosphohydrolase (EC 3.1.3.25), encoded by At4g39120. Rhea 30739, 30740; KEGG R01187; MetaNetX MNXR195409. Imported from aragem model, gpr from Uniprot
- Glyceraldehyde 3-phosphate + 0.00227774 prot_G00619 => glycerone phosphate in the chloroplast. D-glyceraldehyde-3-phosphate aldose-ketose-isomerase (EC 5.3.1.1), encoded by ATN13_2G21080. Rhea 18585, 18586; KEGG R01015; MetaNetX MNXR146574.
- glycerone phosphate + 0.00711163 prot_G00619 => Glyceraldehyde 3-phosphate in the chloroplast. D-glyceraldehyde-3-phosphate aldose-ketose-isomerase (reversible) (EC 5.3.1.1), encoded by ATN13_2G21080. Rhea 18585, 18586; KEGG R01015; MetaNetX MNXR146574.